AGORA2 Bacillus cereus VD184: Glutathione metabolism
Organism: Bacillus cereus VD184
9 reactions and 14 genes.

- L-cysteinylglycine + H2O -> L-cysteine + Glycine in the cytosol. Alanyl Aminopeptidase (Cys-Gly) (EC 3.4.11.1, 3.4.11.2, 3.4.11.23, 3.4.13.-, 3.4.13.18), encoded by (IKC_RS29845 or IKC_RS31365 or WP_000022486.1 or IKC_RS08320) or IKC_RS27335 or (IKC_RS22235 or IKC_RS20550). Rhea 28786; KEGG R00899; MetaNetX MNXR95828.
- ATP + L-cysteine + L-glutamate -> ADP + gamma-L-Glutamyl-L-cysteine + H+ + phosphate in the cytosol. Gamma-Glutamylcysteine Synthetase (EC 6.3.2.2), no gene assigned. Rhea 13288; KEGG R00894; MetaNetX MNXR100074.
- ATP + gamma-L-Glutamyl-L-cysteine + Glycine -> ADP + Reduced glutathione + H+ + phosphate in the cytosol. Glutathione Synthetase (EC 6.3.2.3), no gene assigned. Rhea 13560; KEGG R00497; MetaNetX MNXR100450.
- CoA + Reduced glutathione + NADP+ <-> CoA-glutathione + NADPH in the cytosol. glutathione:NADP+ oxidoreductase (CoA-acylating), encoded by IKC_RS04210 or WP_016121933.1.
- 15(S)-HPETE(1-) + 2 Reduced glutathione <-> Oxidized glutathione + H2O + (15S)-15-Hydroxy-5,8,11-cis-13-trans-eicosatetraenoate in the cytosol. Glutathione: 15-HPETE oxidoreductase, encoded by WP_000219434.1.
- 2 Reduced glutathione + Hydrogen peroxide -> Oxidized glutathione + 2 H2O in the cytosol. Glutathione Peroxidase (EC 1.11.1.9), encoded by WP_000219434.1 or WP_000219434.1. MetaNetX MNXR2828.
- 5-oxoprolinate + ATP + 2 H2O -> ADP + L-glutamate + H+ + phosphate in the cytosol. 5-Oxoproline Amidohydrolase (ATP-Hydrolysing) (Ir) (EC 3.5.2.9), encoded by WP_001209831.1 or IKC_RS29905. MetaNetX MNXR33124.
- L-cysteinylglycine + L-glutamate -> Reduced glutathione + H2O in the cytosol. Gamma-glutamyltransferase (EC 2.3.2.2), no gene assigned. MetaNetX MNXR31648.
- N1,N8-Bis(glutathionyl)spermidine + Hydroperoxide <-> H2O + ROH + Trypanothione disulfide in the cytosol. trypanothione:hydroperoxide oxidoreductase, encoded by WP_000924419.1 or WP_000633710.1.